Glycine, serine and threonine metabolism - Duncaniella sp. C9
KEGG pathway duq00260
Organism: Duncaniella sp. C9 (Prokaryotes > Bacteria > Bacteroidota > Duncaniella)
The steps and any description are KEGG's general ones. This genome's genes are matched to them by orthology.
Only part of this genome's gene assignments is listed here.
Class: Metabolism > Amino acid metabolism

Serine is derived from 3-phospho-D-glycerate, an intermediate of glycolysis, and glycine is derived from serine. Threonine is an essential amino acid, which animals cannot synthesize. In bacteria and plants, threonine is derived from aspartate.

Threonine biosynthesis, aspartate => homoserine => threonine (module M00018, partly present):
1) L-Aspartate => 4-Phospho-L-aspartate. ATP + L-Aspartate <=> ADP + 4-Phospho-L-aspartate (R00480, EC 2.7.2.4). Catalysed by bifunctional aspartokinase / homoserine dehydrogenase 1: thrA (E7745_06445).
2) 4-Phospho-L-aspartate => L-Aspartate 4-semialdehyde. Reaction R02291.
3) L-Aspartate 4-semialdehyde <=> L-Homoserine. L-Homoserine + NAD+ <=> L-Aspartate 4-semialdehyde + NADH + H+ (R01773, EC 1.1.1.3). Catalysed by bifunctional aspartokinase / homoserine dehydrogenase 1: thrA. Alternatively: L-Homoserine + NADP+ <=> L-Aspartate 4-semialdehyde + NADPH + H+ (R01775, EC 1.1.1.3). Catalysed by bifunctional aspartokinase / homoserine dehydrogenase 1: thrA.
4) L-Homoserine => O-Phospho-L-homoserine. Reaction R01771.
5) O-Phospho-L-homoserine => L-Threonine. O-Phospho-L-homoserine + H2O <=> L-Threonine + Orthophosphate (R01466, EC 4.2.3.1). Catalysed by threonine synthase: thrC (E7745_06455), thrC (E7745_08935).

Serine biosynthesis, glycerate-3P => serine (module M00020, partly present):
1) 3-Phospho-D-glycerate <=> 3-Phosphonooxypyruvate. Reaction R01513.
2) 3-Phosphonooxypyruvate <=> O-Phospho-L-serine. O-Phospho-L-serine + 2-Oxoglutarate <=> 3-Phosphonooxypyruvate + L-Glutamate (R04173, EC 2.6.1.52). Catalysed by phosphoserine aminotransferase: serC (E7745_04520).
3) O-Phospho-L-serine => L-Serine. O-Phospho-L-serine + H2O <=> L-Serine + Orthophosphate (R00582, EC 3.1.3.3). Catalysed by phosphoserine phosphatase: serB (E7745_07380).

Glycine cleavage system (module M00621, partly present):
1) Glycine + Lipoylprotein => [Protein]-S8-aminomethyldihydrolipoyllysine + CO2. Reaction R03425.
2) [Protein]-S8-aminomethyldihydrolipoyllysine + Tetrahydrofolate <=> Dihydrolipoylprotein + 5,10-Methylenetetrahydrofolate + Ammonia (R04125, EC 2.1.2.10). Catalysed by glycine cleavage system T protein (aminomethyltransferase): gcvT (E7745_10625).
3) Dihydrolipoylprotein => Lipoylprotein. Dihydrolipoylprotein + NAD+ <=> Lipoylprotein + NADH + H+ (R03815, EC 1.8.1.4). Catalysed by dihydrolipoyl dehydrogenase: lpdA (E7745_10605).
4) From the substrate of step 2: Glycine + Tetrahydrofolate => Ammonia + 5,10-Methylenetetrahydrofolate. Glycine + Tetrahydrofolate + NAD+ <=> 5,10-Methylenetetrahydrofolate + Ammonia + CO2 + NADH + H+ (R01221, EC 1.4.1.27). Catalysed by dihydrolipoyl dehydrogenase: lpdA; glycine cleavage system T protein (aminomethyltransferase): gcvT; glycine cleavage system H protein: gcvH (E7745_10620).

Further reactions:
  L-Serine => Phosphatidylserine. CDP-diacylglycerol + L-Serine <=> CMP + Phosphatidylserine (R01800, EC 2.7.8.8). Catalysed by CDP-diacylglycerol---serine O-phosphatidyltransferase: pssA (E7745_02780).
  2-Phospho-D-glycerate <=> 3-Phospho-D-glycerate (R01518, EC 5.4.2.11, 5.4.2.12). Catalysed by 2,3-bisphosphoglycerate-dependent phosphoglycerate mutase: gpmA (E7745_07215); 2,3-bisphosphoglycerate-independent phosphoglycerate mutase: E7745_06450.
